KBase model GCF_000144645.1: Fatty acid biosynthesis
Organism: Thermosediminibacter oceani DSM 16646
19 reactions and 6 genes.
The model file names no subsystems; reactions are grouped by the subsystem or pathway that their identifiers have in BiGG, VMH, KEGG or MetaCyc, so a group may be only a fragment of its pathway.

1. biotin-carboxyl-carrier-protein:carbon-dioxide ligase (ADP-forming) (rxn06672_c0), EC 6.3.4.14
   ATP + H2CO3 + Holo-[carboxylase] <-> ADP + Phosphate + H+ + Carboxybiotin-carboxyl-carrier protein  (cytosol)
   Genes: TOCE_RS04420
   KEGG R04385

2. [Acyl-carrier-protein] acetyltransferase (rxn05458_c0)
   CoA + H+ + hexadecanoyl-acp <-> Palmitoyl-CoA + ACP  (cytosol)
   Genes: TOCE_RS05260

3. Malonyl-CoA:[acyl-carrier-protein] S-malonyltransferase (rxn05465_c0), EC 2.3.1.39, 2.3.1.85, 2.3.1.86
   H+ + Malonyl-CoA + ACP <-> CoA + Malonyl-acyl-carrierprotein-  (cytosol)
   Genes: TOCE_RS05260
   KEGG R01626

4. butyryl-[acyl-carrier protein]:malonyl-[acyl-carrier-protein] C-acyltransferase (decarboxylating) (rxn05346_c0), EC 2.3.1.179, 2.3.1.180, 2.3.1.41
   Butyryl-ACP + Malonyl-acyl-carrierprotein- -> CO2 + 3-Oxohexanoyl-[acp] + ACP  (cytosol)
   Genes: TOCE_RS05245 and TOCE_RS05275
   KEGG R04952

5. (3R)-3-Hydroxyhexanoyl-[acyl-carrier-protein]:NADP+ oxidoreductase (rxn05337_c0), EC 1.1.1.100, 2.3.1.85, 2.3.1.86
   NADP + D-3-Hydroxyhexanoyl-[acp] <-> NADPH + 3-Oxohexanoyl-[acp]  (cytosol)
   Genes: TOCE_RS05265
   KEGG R04953

6. acetyl-CoA:[acyl-carrier-protein] S-acetyltransferase (rxn05349_c0), EC 2.3.1.179, 2.3.1.180, 2.3.1.38
   Acetyl-CoA + ACP <-> CoA + Acetyl-ACP  (cytosol)
   Genes: TOCE_RS05245 and TOCE_RS05275
   KEGG R01624

7. Acyl-[acyl-carrier-protein]:malonyl-[acyl-carrier-protein] C-acyltransferase (decarboxylating) (rxn05347_c0), EC 2.3.1.179, 2.3.1.180, 2.3.1.41
   Malonyl-acyl-carrierprotein- + Acetyl-ACP -> CO2 + Acetoacetyl-ACP + ACP  (cytosol)
   Genes: TOCE_RS05245 and TOCE_RS05275
   KEGG R04355

8. (3R)-3-Hydroxybutanoyl-[acyl-carrier protein]:NADP+ oxidoreductase (rxn05339_c0), EC 1.1.1.100, 2.3.1.85, 2.3.1.86
   NADP + (R)-3-Hydroxybutanoyl-[acyl-carrier protein] <-> NADPH + Acetoacetyl-ACP  (cytosol)
   Genes: TOCE_RS05265
   KEGG R04533

9. hexanoyl-[acyl-carrier protein]:malonyl-[acyl-carrier-protein] C-acyltransferase (decarboxylating) (rxn05350_c0), EC 2.3.1.179, 2.3.1.180, 2.3.1.41
   H+ + Hexanoyl-ACP + Malonyl-acyl-carrierprotein- -> CO2 + 3-oxooctanoyl-acp + ACP  (cytosol)
   Genes: TOCE_RS05245 and TOCE_RS05275
   KEGG R04957

10. (3R)-3-Hydroxyoctanoyl-[acyl-carrier-protein]:NADP+ oxidoreductase (rxn05341_c0), EC 1.1.1.100, 2.3.1.85, 2.3.1.86
   NADP + (R)-3-Hydroxyoctanoyl-[acyl-carrier protein] <-> NADPH + H+ + 3-oxooctanoyl-acp  (cytosol)
   Genes: TOCE_RS05265
   KEGG R04536

11. Decanoyl-[acyl-carrier protein]:malonyl-[acyl-carrier-protein] C-acyltransferase (decarboxylating) (rxn05348_c0), EC 2.3.1.179, 2.3.1.180, 2.3.1.41
   Decanoyl-ACP + Malonyl-acyl-carrierprotein- -> CO2 + 3-oxododecanoyl-acp + ACP  (cytosol)
   Genes: TOCE_RS05245 and TOCE_RS05275
   KEGG R04963

12. (3R)-3-Hydroxydodecanoyl-[acyl-carrier-protein]:NADP+ oxidoreductase (rxn05340_c0), EC 1.1.1.100, 2.3.1.85, 2.3.1.86
   NADP + D-3-Hydroxydodecanoyl-[acp] <-> NADPH + 3-oxododecanoyl-acp  (cytosol)
   Genes: TOCE_RS05265
   KEGG R04964

13. dodecanoyl-[acyl-carrier-protein]:malonyl-[acyl-carrier-protein] C-acyltransferase (decarboxylating) (rxn05345_c0), EC 2.3.1.179, 2.3.1.180, 2.3.1.41
   Dodecanoyl-ACP + Malonyl-acyl-carrierprotein- -> CO2 + 3-oxotetradecanoyl-acp + ACP  (cytosol)
   Genes: TOCE_RS05245 and TOCE_RS05275
   KEGG R04726

14. (3R)-3-Hydroxytetradecanoyl-[acyl-carrier-protein]:NADP+ oxidoreductase (rxn05342_c0), EC 1.1.1.100, 2.3.1.85, 2.3.1.86
   NADP + HMA <-> NADPH + 3-oxotetradecanoyl-acp  (cytosol)
   Genes: TOCE_RS05265
   KEGG R04566

15. Tetradecanoyl-[acyl-carrier protein]:malonyl-[acyl-carrier-protein] C-acyltransferase (decarboxylating) (rxn05344_c0), EC 2.3.1.179, 2.3.1.180, 2.3.1.41
   Myristoyl-ACP + Malonyl-acyl-carrierprotein- -> CO2 + 3-oxohexadecanoyl-acp + ACP  (cytosol)
   Genes: TOCE_RS05245 and TOCE_RS05275
   KEGG R04968

16. (3R)-3-Hydroxypalmitoyl-[acyl-carrier-protein]:NADP+ oxidoreductase (rxn05336_c0), EC 1.1.1.100, 2.3.1.85, 2.3.1.86
   NADP + R-3-hydroxypalmitoyl-acyl-carrierprotein- <-> NADPH + 3-oxohexadecanoyl-acp  (cytosol)
   Genes: TOCE_RS05265
   KEGG R04543

17. Octanoyl-[acyl-carrier protein]:malonyl-[acyl-carrier-protein] C-acyltransferase (decarboxylating) (rxn05343_c0), EC 2.3.1.179, 2.3.1.180, 2.3.1.41
   Octanoyl-ACP + Malonyl-acyl-carrierprotein- -> CO2 + 3-oxodecanoyl-acp + ACP  (cytosol)
   Genes: TOCE_RS05245 and TOCE_RS05275
   KEGG R04960

18. (3R)-3-Hydroxydecanoyl-[acyl-carrier-protein]:NADP+ oxidoreductase (rxn05338_c0), EC 1.1.1.100, 2.3.1.85, 2.3.1.86
   NADP + (R)-3-Hydroxydecanoyl-[acyl-carrier protein] <-> NADPH + H+ + 3-oxodecanoyl-acp  (cytosol)
   Genes: TOCE_RS05265
   KEGG R04534

19. Acetyl-CoA:carbon-dioxide ligase (ADP-forming) (rxn00533_c0), EC 6.4.1.2
   ATP + Acetyl-CoA + H2CO3 <-> ADP + Phosphate + H+ + Malonyl-CoA  (cytosol)
   Genes: TOCE_RS05955
   KEGG R00742